2702.423 (emmamglass/bacterialvaginosis_interactions): D-Glutamine and D-glutamate metabolism
Organism: Gardnerella vaginalis
3 reactions and 4 genes.
The model file names no subsystems; reactions are grouped by the subsystem or pathway that their identifiers have in BiGG, VMH, KEGG or MetaCyc, so a group may be only a fragment of its pathway.
The model names genes by KEGG entries, such as gvg:HMPREF0421_20475. These are probably homologs, not this organism's own genes.

- UDP-MurNAc + ATP + L-Alanine -> UDP-N-acetylmuramoyl-L-alanine + ADP + Phosphate + H+ in the cytosol. UDP-N-acetylmuramate:L-alanine ligase (ADP-forming) (EC 6.3.2.8), encoded by gvg:HMPREF0421_20475.
- D-Glutamate + UDP-N-acetylmuramoyl-L-alanine + ATP -> UDP-N-acetylmuramoyl-L-alanyl-D-glutamate + ADP + Phosphate + H+ in the cytosol. UDP-N-acetylmuramoyl-L-alanine:D-glutamate ligase(ADP-forming) (EC 6.3.2.9), encoded by teh:GKE56_06805 or gvg:HMPREF0421_20472.
- L-Glutamate <-> D-Glutamate in the cytosol. Glutamate Racemase (EC 5.1.1.3), encoded by gvg:HMPREF0421_20490.